Organism: Mus musculus
Category: Metabolite Pathway / Metabolic

Reactions
1. NADH + Dihydroxyacetone phosphate + Hydrogen Ion => NAD + Glycerol 3-phosphate; catalyst: Glycerol-3-phosphate dehydrogenase [NAD(+)], cytoplasmic (Gpd1)
2. gamma-Linolenoyl-CoA + Glycerol 3-phosphate => Coenzyme A + LPA(18:3(6Z,9Z,12Z)/0:0); catalyst: Glycerol-3-phosphate acyltransferase 1, mitochondrial (Gpam)
3. Transport: LPA(18:3(6Z,9Z,12Z)/0:0) [Mitochondrial Outer Membrane] => LPA(18:3(6Z,9Z,12Z)/0:0) [Endoplasmic Reticulum Membrane]
4. LPA(18:3(6Z,9Z,12Z)/0:0) + Eicosatetraenoyl-CoA => Coenzyme A + PA(18:3(6Z,9Z,12Z)/20:4(8Z,11Z,14Z,17Z)); catalyst: 1-acyl-sn-glycerol-3-phosphate acyltransferase beta (Agpat2)
5. Water + PA(18:3(6Z,9Z,12Z)/20:4(8Z,11Z,14Z,17Z)) => Phosphate + DG(18:3(6Z,9Z,12Z)/20:4(8Z,11Z,14Z,17Z)/0:0); catalyst: Phosphatidate phosphatase LPIN1 (Lpin1)
6. Docosanoyl-CoA + DG(18:3(6Z,9Z,12Z)/20:4(8Z,11Z,14Z,17Z)/0:0) => Coenzyme A + TG(18:3(6Z,9Z,12Z)/20:4(8Z,11Z,14Z,17Z)/22:0); catalyst: Diacylglycerol O-acyltransferase 1 (Dgat1)

Linked pathways
Glycolysis via Dihydroxyacetone phosphate

Proteins
Diacylglycerol O-acyltransferase 1 (Dgat1, Q9Z2A7); Glycerol-3-phosphate acyltransferase 1, mitochondrial (Gpam, Q61586); Phosphatidate phosphatase LPIN1 (Lpin1, Q91ZP3); 1-acyl-sn-glycerol-3-phosphate acyltransferase beta (Agpat2, Q8K3K7); Glycerol-3-phosphate dehydrogenase [NAD(+)], cytoplasmic (Gpd1, P13707)

Metabolites
Coenzyme A; DG(18:3(6Z,9Z,12Z)/20:4(8Z,11Z,14Z,17Z)/0:0); Dihydroxyacetone phosphate; Docosanoyl-CoA; Eicosatetraenoyl-CoA; Glycerol 3-phosphate; Hydrogen Ion; LPA(18:3(6Z,9Z,12Z)/0:0); NAD; NADH; PA(18:3(6Z,9Z,12Z)/20:4(8Z,11Z,14Z,17Z)); Phosphate; TG(18:3(6Z,9Z,12Z)/20:4(8Z,11Z,14Z,17Z)/22:0); Water; gamma-Linolenoyl-CoA

Description
A triglyceride (TG, triacylglycerol, TAG, or triacylglyceride) is an ester derived from glycerol and three fatty acids. Triglycerides are the main constituents of body fat in humans and other animals, as well as vegetable fat. They are also present in the blood to enable the bidirectional transference of adipose fat and blood glucose from the liver, and are a major component of human skin oils (Wikipedia). De novo biosynthesis of triglycerides is also known as the phosphatidic acid pathway, and it is mainly associated with the liver and adipose tissue. All membrane-localized enzymes are coloured dark green in the image. First, dihydroxyacetone phosphate (or glycerone phosphate) from glycolysis is used by the cytosolic enzyme glycerol-3-phosphate dehydrogenase [NAD(+)] to synthesize sn-glycerol 3-phosphate. Second, the mitochondrial outer membrane enzyme glycerol-3-phosphate acyltransferase esterifies an acyl-group to the sn-1 position of sn-glycerol 3-phosphate to form 1-acyl-sn-glycerol 3-phosphate (lysophosphatidic acid or LPA). The next three steps are localized to the endoplasmic reticulum membrane. The enzyme 1-acyl-sn-glycerol-3-phosphate acyltransferase converts LPA into phosphatidic acid (1,2-diacyl-sn-glycerol 3-phosphate) by esterifying an acyl-group to the sn-2 position of the glycerol backbone. Next, magnesium-dependent phosphatidate phosphatase catalyzes the conversion of phosphatidic acid into diacylglycerol. Last, the enzyme diacylglycerol O-acyltransferase synthesizes triacylglycerol from diacylglycerol and a fatty acyl-CoA.

References
PMID 8944226, PMID 3027100, PMID 3755721, PMID 3015943, PMID 11792863, PMID 11138012, PMID 16141072

Pathway: De Novo Triacylglycerol Biosynthesis TG(18:3(6Z,9Z,12Z)/20:4(8Z,11Z,14Z,17Z)/22:0) (SMP0067007, PW068017)